Rectum.out.p_ctg.gfa.seq.fa.len.circular.fa.137 (ParkinsonLab/ChickenGIT_modeling): glycolysis I (from glucose 6-phosphate)
Organism: an organism or community that the file does not name
36 reactions and 8 genes.

reaction | equation | compartment | EC | gene rule | PMID
rxn00148_c0: ATP:pyruvate 2-O-phosphotransferase | ADP + H+ + Phosphoenolpyruvate → ATP + Pyruvate | cytosol | 2.7.1.40 | Rectum_out_p_ctg_gfa_seq_fa_len_circular_83072_81336 | -
rxn00304_c0: GTP:pyruvate 2-O-phosphotransferase | H+ + Phosphoenolpyruvate + GDP → Pyruvate + GTP | cytosol | 2.7.1.40 | Rectum_out_p_ctg_gfa_seq_fa_len_circular_83072_81336 | -
rxn00460_c0: UTP:pyruvate 2-O-phosphotransferase | H+ + UDP + Phosphoenolpyruvate → UTP + Pyruvate | cytosol | 2.7.1.40 | Rectum_out_p_ctg_gfa_seq_fa_len_circular_83072_81336 | -
rxn00556_c0: UTP:D-fructose-6-phosphate 1-phosphotransferase | UTP + D-fructose-6-phosphate → H+ + UDP + D-fructose-1,6-bisphosphate | cytosol | 2.7.1.11 | Rectum_out_p_ctg_gfa_seq_fa_len_circular_1317780_1316827 | -
rxn00786_c0: D-fructose-1,6-bisphosphate D-glyceraldehyde-3-phosphate-lyase (glycerone-phosphate-forming) | D-fructose-1,6-bisphosphate ⇌ Glycerone-phosphate + Glyceraldehyde3-phosphate | cytosol | 4.1.2.13, 4.1.2.7 | Rectum_out_p_ctg_gfa_seq_fa_len_circular_569247_568321 | -
rxn00747_c0: D-glyceraldehyde-3-phosphate aldose-ketose-isomerase | Glyceraldehyde3-phosphate ⇌ Glycerone-phosphate | cytosol | 5.3.1.1 | Rectum_out_p_ctg_gfa_seq_fa_len_circular_356537_355830 | -
rxn01334_c0: Sedoheptulose 1,7-bisphosphate D-glyceraldehyde-3-phosphate-lyase | Sedoheptulose 1,7-bisphosphate ⇌ Glycerone-phosphate + D-Erythrose4-phosphate | cytosol | 4.1.2.13, 4.1.2.7 | Rectum_out_p_ctg_gfa_seq_fa_len_circular_569247_568321 | -
rxn01870_c0: D-Fructose 1-phosphate D-glyceraldehyde-3-phosphate-lyase | D-fructose-1-phosphate ⇌ Glycerone-phosphate + D-Glyceraldehyde | cytosol | 4.1.2.13, 4.1.2.7 | Rectum_out_p_ctg_gfa_seq_fa_len_circular_569247_568321 | -
rxn15116_c0: beta-D-fructose-1,6-bisphosphate D-glyceraldehyde-3-phosphate-lyase (glycerone-phosphate-forming) | 1,6-di-O-phosphonato-beta-D-fructofuranose ⇌ Glycerone-phosphate + Glyceraldehyde3-phosphate | cytosol | 4.1.2.13, 4.1.2.7 | Rectum_out_p_ctg_gfa_seq_fa_len_circular_569247_568321 | -
rxn00781_c0: D-Glyceraldehyde-3-phosphate:NAD+ oxidoreductase(phosphorylating) | Phosphate + NAD + Glyceraldehyde3-phosphate ⇌ H+ + NADH + 1,3-Bisphospho-D-glycerate | cytosol | 1.2.1.12 | Rectum_out_p_ctg_gfa_seq_fa_len_circular_84180_83185 | -
rxn01100_c0: ATP:3-phospho-D-glycerate 1-phosphotransferase | ATP + 3-Phosphoglycerate ⇌ ADP + 1,3-Bisphospho-D-glycerate | cytosol | 2.7.2.3 | Rectum_out_p_ctg_gfa_seq_fa_len_circular_357810_356629 | -
rxn01347_c0: UTP:Sedoheptulose 7-phosphate 1-phosphotransferase | UTP + Sedoheptulose7-phosphate → H+ + UDP + Sedoheptulose 1,7-bisphosphate | cytosol | 2.7.1.11 | Rectum_out_p_ctg_gfa_seq_fa_len_circular_1317780_1316827 | -
rxn02316_c0: UTP:D-Tagatose 6-phosphate 1-phosphotransferase | UTP + D-Tagatose 6-phosphate → H+ + UDP + D-Tagatose 1,6-biphosphate | cytosol | 2.7.1.11 | Rectum_out_p_ctg_gfa_seq_fa_len_circular_1317780_1316827 | -
rxn15065_c0: UTP:D-fructose-6-phosphate 1-phosphotransferase | UTP + 6-O-phosphonato-beta-D-fructofuranose → H+ + UDP + 1,6-di-O-phosphonato-beta-D-fructofuranose | cytosol | 2.7.1.11 | Rectum_out_p_ctg_gfa_seq_fa_len_circular_1317780_1316827 | -
rxn00558_c0: D-glucose-6-phosphate aldose-ketose-isomerase | D-glucose-6-phosphate ⇌ D-fructose-6-phosphate | cytosol | 5.3.1.9 | Rectum_out_p_ctg_gfa_seq_fa_len_circular_1197154_1198485 | -
rxn00545_c0: ATP:D-fructose-6-phosphate 1-phosphotransferase | ATP + D-fructose-6-phosphate → ADP + H+ + D-fructose-1,6-bisphosphate | cytosol | 2.7.1.11 | Rectum_out_p_ctg_gfa_seq_fa_len_circular_1317780_1316827 | -
rxn00554_c0: CTP:D-fructose-6-phosphate 1-phosphotransferase | CTP + D-fructose-6-phosphate → H+ + CDP + D-fructose-1,6-bisphosphate | cytosol | 2.7.1.11 | Rectum_out_p_ctg_gfa_seq_fa_len_circular_1317780_1316827 | -
rxn00411_c0: CTP:pyruvate 2-O-phosphotransferase | H+ + Phosphoenolpyruvate + CDP → Pyruvate + CTP | cytosol | 2.7.1.40 | Rectum_out_p_ctg_gfa_seq_fa_len_circular_83072_81336 | -
rxn01346_c0: CTP:Sedoheptulose 7-phosphate 1-phosphotransferase | CTP + Sedoheptulose7-phosphate → H+ + CDP + Sedoheptulose 1,7-bisphosphate | cytosol | 2.7.1.11 | Rectum_out_p_ctg_gfa_seq_fa_len_circular_1317780_1316827 | -
rxn02315_c0: CTP:D-Tagatose 6-phosphate 1-phosphotransferase | CTP + D-Tagatose 6-phosphate → H+ + CDP + D-Tagatose 1,6-biphosphate | cytosol | 2.7.1.11 | Rectum_out_p_ctg_gfa_seq_fa_len_circular_1317780_1316827 | -
rxn15063_c0: CTP:D-fructose-6-phosphate 1-phosphotransferase | CTP + 6-O-phosphonato-beta-D-fructofuranose → H+ + CDP + 1,6-di-O-phosphonato-beta-D-fructofuranose | cytosol | 2.7.1.11 | Rectum_out_p_ctg_gfa_seq_fa_len_circular_1317780_1316827 | -
rxn00557_c0: ITP:D-fructose-6-phosphate 1-phosphotransferase | ITP + D-fructose-6-phosphate → H+ + IDP + D-fructose-1,6-bisphosphate | cytosol | 2.7.1.11 | Rectum_out_p_ctg_gfa_seq_fa_len_circular_1317780_1316827 | -
rxn00517_c0: ITP:pyruvate 2-O-phosphotransferase | H+ + Phosphoenolpyruvate + IDP → Pyruvate + ITP | cytosol | 2.7.1.40 | Rectum_out_p_ctg_gfa_seq_fa_len_circular_83072_81336 | -
rxn01348_c0: ITP:Sedoheptulose 7-phosphate 1-phosphotransferase | ITP + Sedoheptulose7-phosphate → H+ + IDP + Sedoheptulose 1,7-bisphosphate | cytosol | 2.7.1.11 | Rectum_out_p_ctg_gfa_seq_fa_len_circular_1317780_1316827 | -
rxn02317_c0: ITP:D-Tagatose 6-phosphate 1-phosphotransferase | ITP + D-Tagatose 6-phosphate → H+ + IDP + D-Tagatose 1,6-biphosphate | cytosol | 2.7.1.11 | Rectum_out_p_ctg_gfa_seq_fa_len_circular_1317780_1316827 | -
rxn15066_c0: ITP:D-fructose-6-phosphate 1-phosphotransferase | ITP + 6-O-phosphonato-beta-D-fructofuranose → H+ + IDP + 1,6-di-O-phosphonato-beta-D-fructofuranose | cytosol | 2.7.1.11 | Rectum_out_p_ctg_gfa_seq_fa_len_circular_1317780_1316827 | -
rxn02380_c0: beta-D-Glucose 6-phosphate ketol-isomerase | beta-D-Glucose 6-phosphate ⇌ D-fructose-6-phosphate | cytosol | 5.3.1.9 | Rectum_out_p_ctg_gfa_seq_fa_len_circular_1197154_1198485 | -
rxn00840_c0: dATP:pyruvate 2-O-phosphotransferase | H+ + Phosphoenolpyruvate + dADP → Pyruvate + dATP | cytosol | 2.7.1.40 | Rectum_out_p_ctg_gfa_seq_fa_len_circular_83072_81336 | -
rxn01106_c0: 2-Phospho-D-glycerate 2,3-phosphomutase | 2-Phospho-D-glycerate ⇌ 3-Phosphoglycerate | cytosol | 5.4.2.12 | Rectum_out_p_ctg_gfa_seq_fa_len_circular_355756_354257 | -
rxn01343_c0: ATP:Sedoheptulose 7-phosphate 1-phosphotransferase | ATP + Sedoheptulose7-phosphate → ADP + H+ + Sedoheptulose 1,7-bisphosphate | cytosol | 2.7.1.11 | Rectum_out_p_ctg_gfa_seq_fa_len_circular_1317780_1316827 | -
rxn01354_c0: dGTP:pyruvate 2-O-phosphotransferase | H+ + Phosphoenolpyruvate + dGDP → Pyruvate + dGTP | cytosol | 2.7.1.40 | Rectum_out_p_ctg_gfa_seq_fa_len_circular_83072_81336 | -
rxn01667_c0: NTP:pyruvate O2-phosphotransferase | H+ + Phosphoenolpyruvate + NDP → Pyruvate + NTP | cytosol | 2.7.1.40 | Rectum_out_p_ctg_gfa_seq_fa_len_circular_83072_81336 | -
rxn01977_c0: alpha-D-Glucose 6-phosphate ketol-isomerase | D-glucose-6-phosphate ⇌ beta-D-Glucose 6-phosphate | cytosol | 5.3.1.9 | Rectum_out_p_ctg_gfa_seq_fa_len_circular_1197154_1198485 | -
rxn02314_c0: ATP:D-tagatose-6-phosphate 1-phosphotransferase | ATP + D-Tagatose 6-phosphate → ADP + H+ + D-Tagatose 1,6-biphosphate | cytosol | 2.7.1.11 | Rectum_out_p_ctg_gfa_seq_fa_len_circular_1317780_1316827 | -
rxn15364_c0: alpha-D-Glucose 6-phosphate ketol-isomerase | 6-O-phosphonato-alpha-D-glucopyranose ⇌ 6-O-phosphonato-beta-D-fructofuranose | cytosol | 5.3.1.9 | Rectum_out_p_ctg_gfa_seq_fa_len_circular_1197154_1198485 | -
rxn15493_c0: ATP:D-fructose-6-phosphate 1-phosphotransferase | ATP + 6-O-phosphonato-beta-D-fructofuranose → ADP + H+ + 1,6-di-O-phosphonato-beta-D-fructofuranose | cytosol | 2.7.1.11 | Rectum_out_p_ctg_gfa_seq_fa_len_circular_1317780_1316827 | -

Genes: Rectum_out_p_ctg_gfa_seq_fa_len_circular_83072_81336, Rectum_out_p_ctg_gfa_seq_fa_len_circular_1317780_1316827, Rectum_out_p_ctg_gfa_seq_fa_len_circular_1197154_1198485, Rectum_out_p_ctg_gfa_seq_fa_len_circular_356537_355830, Rectum_out_p_ctg_gfa_seq_fa_len_circular_84180_83185, Rectum_out_p_ctg_gfa_seq_fa_len_circular_569247_568321, Rectum_out_p_ctg_gfa_seq_fa_len_circular_357810_356629, Rectum_out_p_ctg_gfa_seq_fa_len_circular_355756_354257